One subsystem of AGORA 1.03 Desulfovibrio desulfuricans subsp. desulfuricans DSM 642, a genome-scale metabolic model of Desulfovibrio desulfuricans subsp. desulfuricans DSM 642: 13 reactions and 6 genes.

1. 1-deoxy-D-xylulose 5-phosphate synthase, EC 2.2.1.7
   Glyceraldehyde 3-phosphate + H+ + pyruvate → CO2 + 1-deoxy-D-xylulose 5-phosphate  (cytosol)
   Genes: g.207114.CDS.2770

2. 1-deoxy-D-xylulose reductoisomerase, reversible
   1-deoxy-D-xylulose 5-phosphate + H+ + NADPH ⇌ 2-C-methyl-D-erythritol 4-phosphate + NADP+  (cytosol)
   Genes: g.207114.CDS.752

3. 2-C-methyl-D-erythritol 4-phosphate cytidylyltransferase, EC 2.7.7.60
   2-C-methyl-D-erythritol 4-phosphate + CTP + H+ → 4-(cytidine 5-diphospho)-2-C-methyl-D-erythritol + Diphosphate  (cytosol)
   Genes: g.207114.CDS.121

4. 4-(cytidine 5-diphospho)-2-C-methyl-D-erythritol kinase, EC 2.7.1.148
   4-(cytidine 5-diphospho)-2-C-methyl-D-erythritol + ATP → 2-phospho-4-(cytidine 5-diphospho)-2-C-methyl-D-erythritol + ADP + H+  (cytosol)
   Genes: g.207114.CDS.2173

5. 2-C-methyl-D-erythritol 2,4-cyclodiphosphate synthase, EC 4.6.1.12
   2-phospho-4-(cytidine 5-diphospho)-2-C-methyl-D-erythritol → 2-C-methyl-D-erythritol 2,4-cyclodiphosphate + CMP  (cytosol)
   Genes: g.207114.CDS.121

6. 2C-methyl-D-erythritol 2,4 cyclodiphosphate dehydratase
   2-C-methyl-D-erythritol 2,4-cyclodiphosphate + NADH → 1-hydroxy-2-methyl-2-(E)-butenyl 4-diphosphate + H2O + NAD+  (cytosol)
   Genes: g.207114.CDS.2901

7. 1-hydroxy-2-methyl-2-(E)-butenyl 4-diphosphate reductase (dmpp), EC 1.17.1.2
   1-hydroxy-2-methyl-2-(E)-butenyl 4-diphosphate + H+ + NADH → Dimethylallyl diphosphate + H2O + NAD+  (cytosol)
   Genes: g.207114.CDS.2683

8. 4-hydroxy-3-methylbut-2-enyl diphosphate reductase (NADP), reversible
   1-hydroxy-2-methyl-2-(E)-butenyl 4-diphosphate + H+ + NADPH ⇌ Dimethylallyl diphosphate + H2O + NADP+  (cytosol)
   Genes: g.207114.CDS.2683

9. 1-hydroxy-2-methyl-2-(E)-butenyl 4-diphosphate reductase (ipdp), EC 1.17.1.2
   1-hydroxy-2-methyl-2-(E)-butenyl 4-diphosphate + H+ + NADH → H2O + Isopentenyl diphosphate + NAD+  (cytosol)
   Genes: g.207114.CDS.2683

10. all-trans-Heptaprenyltransferase
   all-trans-Heptaprenyl diphosphate + Isopentenyl diphosphate → all-trans-Octaprenyl diphosphate + Diphosphate  (cytosol)

11. trans-hexaprenyltranstransferase, EC 2.5.1.-
   all-trans-Hexaprenyl diphosphate + Isopentenyl diphosphate → all-trans-Heptaprenyl diphosphate + Diphosphate  (cytosol)

12. Hexaprenyl-pyrophosphate-synthase
   Farnesyl diphosphate + 3 Isopentenyl diphosphate → all-trans-Hexaprenyl diphosphate + 3 Diphosphate  (cytosol)

13. isopentenyl-diphosphateNAD(P)+ oxidoreductase
   1-hydroxy-2-methyl-2-(E)-butenyl 4-diphosphate + H+ + NADPH → H2O + Isopentenyl diphosphate + NADP+  (cytosol)
   Genes: g.207114.CDS.2683

Genes: g.207114.CDS.2173, g.207114.CDS.2683, g.207114.CDS.752, g.207114.CDS.2770, g.207114.CDS.2901, g.207114.CDS.121

Subsystem: Terpenoid backbone biosynthesis